KBase model GCF_001644565.1: Lysine degradation
Organism: Deinococcus puniceus
3 reactions and 5 genes.
The model file names no subsystems; reactions are grouped by the subsystem or pathway that their identifiers have in BiGG, VMH, KEGG or MetaCyc, so a group may be only a fragment of its pathway.

1. 6-Amino-2-oxohexanoate cyclation
   2-Oxo-6-aminocaproate -> H2O + H+ + delta1-Piperideine-2-carboxylate  (cytosol)

2. L-Lysine 2,3-aminomutase, EC 5.4.3.2
   L-Lysine <-> L-beta-Lysine  (cytosol)
   Genes: SU48_RS03380

3. Butanoyl-CoA:(acceptor) 2,3-oxidoreductase, EC 1.3.1.44, 1.3.8.1
   NADH + H+ + Crotonyl-CoA -> NAD + Butyryl-CoA  (cytosol)
   Genes: (SU48_RS06970 and SU48_RS11570) or (SU48_RS08510 and SU48_RS06705)